Path2Models BMID000000142666: Ether lipid metabolism
Organism: Helicobacter pylori HUP-B14
4 reactions and 1 gene.
The model assigns no subsystems; reactions are grouped by the KEGG pathway of their KEGG reaction, so a group may be only a fragment of its pathway. Arrows are two-way because the pipeline did not curate directions.

- 1-alkyl-sn-glycero-3-phosphocholine + fatty acid anion <-> 2-acyl-1-alkyl-sn-glycero-3-phosphocholine + H2O in the intracellular. Plasmanylcholine 2-acylhydrolase (EC 3.1.1.4), encoded by HPB14_04215. KEGG R07387.
- 1-alkyl-sn-glycero-3-phosphocholine + acyl-CoA <-> CoA + 2-acyl-1-alkyl-sn-glycero-3-phosphocholine in the intracellular. Acyl-CoA:1-alkyl-sn-glycero-3-phosphocholine O-acyltransferase (EC 2.3.1.23, 2.3.1.63), encoded by HPB14_04215. KEGG R03438.
- 1-(alk-1-enyl)-sn-glycero-3-phosphoethanolamine + fatty acid anion <-> 1-(alk-1-enyl)-2-acyl-sn-glycero-3-phosphoethanolamine + H2O in the intracellular. Plasmenylethanolamine 2-acylhydrolase (EC 3.1.1.4), encoded by HPB14_04215. KEGG R07379.
- CoA + 1-(alk-1-enyl)-2-acyl-sn-glycero-3-phosphoethanolamine <-> acyl-CoA + 1-(alk-1-enyl)-sn-glycero-3-phosphoethanolamine in the intracellular. Acyl-CoA:1-alkenylglycerophosphoethanolamine O-acyltransferase (EC 2.3.1.121), encoded by HPB14_04215. KEGG R04413.